One subsystem of Path2Models BMID000000142640, a genome-scale metabolic model of Helicobacter pylori (strain 908): 27 reactions and 21 genes.
The model assigns no subsystems; reactions are grouped by the KEGG pathway of their KEGG reaction, so a group may be only a fragment of its pathway. Arrows are two-way because the pipeline did not curate directions.

- D-fructofuranose 1,6-bisphosphate(4-) <=> D-glyceraldehyde 3-phosphate + glycerone phosphate in the intracellular. D-fructose-1,6-bisphosphate D-glyceraldehyde-3-phosphate-lyase (glycerone-phosphate-forming) (EC 4.1.2.13), encoded by hp908_0184.
- H(+) + NADH(2-) + 3-phosphonato-D-glyceroyl phosphate(4-) <=> D-glyceraldehyde 3-phosphate + NAD(+) + phosphate in the intracellular. D-glyceraldehyde-3-phosphate:NAD+ oxidoreductase (phosphorylating) (EC 1.2.1.12, 1.2.1.13, 1.2.1.59), encoded by hp908_0934 or hp908_1348.
- glycerone phosphate <=> D-glyceraldehyde 3-phosphate in the intracellular. D-glyceraldehyde-3-phosphate aldose-ketose-isomerase (EC 5.3.1.1), encoded by hp908_0203.
- H(+) + 3-phosphonato-D-glyceroyl phosphate(4-) + NADPH <=> NADP(+) + D-glyceraldehyde 3-phosphate + phosphate in the intracellular. D-glyceraldehyde-3-phosphate:NADP+ oxidoreductase (phosphorylating) (EC 1.2.1.13, 1.2.1.59), encoded by hp908_0934 or hp908_1348.
- H(+) + NADH(2-) + Enzyme N6-(lipoyl)lysine <=> dihydrolipoylprotein + NAD(+) in the intracellular. enzyme N6-(dihydrolipoyl)lysine:NAD+ oxidoreductase (EC 1.8.1.4), encoded by hp908_0598 or hp908_0599 or hp908_0600 or hp908_0601 or hp908_1103 or hp908_1104 or hp908_1105 or hp908_1106.
- dihydrolipoylprotein + acetyl-CoA(4-) <=> CoA + [Dihydrolipoyllysine-residue acetyltransferase] S-acetyldihydrolipoyllysine in the intracellular. acetyl-CoA:enzyme N6-(dihydrolipoyl)lysine S-acetyltransferase (EC 2.3.1.12), encoded by hp908_1103 or hp908_1104 or hp908_1105 or hp908_1106.
- H(+) + [Dihydrolipoyllysine-residue acetyltransferase] S-acetyldihydrolipoyllysine + Thiamine diphosphate <=> 2-Hydroxyethyl-ThPP + Enzyme N6-(lipoyl)lysine in the intracellular. R03270 (EC 1.2.4.1), encoded by hp908_1103 or hp908_1104 or hp908_1105 or hp908_1106.
- H(+) + H(+) + pyruvate + Thiamine diphosphate <=> CO(2) + 2-Hydroxyethyl-ThPP in the intracellular. pyruvate:thiamin diphosphate acetaldehydetransferase (decarboxylating) (EC 1.2.4.1, 2.2.1.6, 4.1.1.1), encoded by hp908_1103 or hp908_1104 or hp908_1105 or hp908_1106.
- H(+) + CO(2) + reduced ferredoxin + acetyl-CoA(4-) <=> CoA + oxidized ferredoxin + pyruvate in the intracellular. pyruvate:ferredoxin 2-oxidoreductase (CoA-acetylating) (EC 1.2.7.-, 1.2.7.1), encoded by hp908_1103 or hp908_1104 or hp908_1105 or hp908_1106.
- pyruvate + ATP <=> H(+) + ADP + phosphoenolpyruvate in the intracellular. ATP:pyruvate 2-O-phosphotransferase (EC 2.7.1.40), encoded by hp908_0207 or hp908_0130.
- H2O + phosphoenolpyruvate <=> 2-phospho-D-glycerate in the intracellular. 2-phospho-D-glycerate hydro-lyase (phosphoenolpyruvate-forming) (EC 4.2.1.11), encoded by hp908_0163.
- 3-phospho-D-glycerate <=> 2-phospho-D-glycerate in the intracellular. 2-Phospho-D-glycerate 2,3-phosphomutase (EC 5.4.2.1, 5.4.2.4), encoded by hp908_0986.
- H2O + D-fructofuranose 1,6-bisphosphate(4-) <=> beta-D-fructofuranose 6-phosphate(2-) + phosphate in the intracellular. D-Fructose-1,6-bisphosphate 1-phosphohydrolase (EC 3.1.3.11), encoded by hp908_1544.
- beta-D-fructofuranose 6-phosphate(2-) <=> alpha-D-glucose 6-phosphate(2-) in the intracellular. alpha-D-Glucose 6-phosphate ketol-isomerase (EC 5.3.1.9), encoded by hp908_1164.
- alpha-D-glucose 6-phosphate(2-) <=> alpha-D-glucose 1-phosphate(2-) in the intracellular. alpha-D-Glucose 1-phosphate 1,6-phosphomutase (EC 5.4.2.10, 5.4.2.2, 5.4.2.5, 5.4.2.6, 5.4.2.8), encoded by hp908_1275.
- alpha-D-glucose 6-phosphate(2-) <=> beta-D-glucose 6-phosphate(2-) in the intracellular. alpha-D-Glucose 6-phosphate ketol-isomerase (EC 5.1.3.15, 5.3.1.9), encoded by hp908_1164.
- beta-D-fructofuranose 6-phosphate(2-) <=> beta-D-glucose 6-phosphate(2-) in the intracellular. D-glucose-6-phosphate aldose-ketose-isomerase (EC 5.3.1.9), encoded by hp908_1164.
- H(+) + beta-D-glucose 6-phosphate(2-) + ADP <=> beta-D-glucose + ATP in the intracellular. ATP:beta-D-glucose 6-phosphotransferase (EC 2.7.1.1, 2.7.1.2), encoded by hp908_1095.
- beta-D-glucose + an oligophosphate <=> an oligophosphate + beta-D-glucose 6-phosphate(2-) in the intracellular. Polyphosphate:D-glucose 6-phosphotransferase (EC 2.7.1.63), encoded by hp908_1095.
- an oligophosphate + alpha-D-glucose <=> an oligophosphate + alpha-D-glucose 6-phosphate(2-) in the intracellular. Polyphosphate:D-glucose 6-phosphotransferase (EC 2.7.1.63), encoded by hp908_1095.
- H(+) + alpha-D-glucose 6-phosphate(2-) + ADP <=> ATP + alpha-D-glucose in the intracellular. ATP:alpha-D-glucose 6-phosphotransferase (EC 2.7.1.1, 2.7.1.2), encoded by hp908_1095.
- H2O + alpha-D-glucose 6-phosphate(2-) <=> phosphate + alpha-D-glucose in the intracellular. alpha-D-Glucose 6-phosphate phosphohydrolase (EC 3.1.3.9), encoded by hp908_1095.
- H(+) + AMP + alpha-D-glucose 6-phosphate(2-) <=> ADP + alpha-D-glucose in the intracellular. ADP:D-glucose 6-phosphotransferase (EC 2.7.1.147), encoded by hp908_1095.
- H(+) + AMP + beta-D-glucose 6-phosphate(2-) <=> beta-D-glucose + ADP in the intracellular. ADP:D-glucose 6-phosphotransferase (EC 2.7.1.147), encoded by hp908_1095.
- H(+) + D-fructofuranose 1,6-bisphosphate(4-) + ADP <=> ATP + beta-D-fructofuranose 6-phosphate(2-) in the intracellular. ATP:D-fructose-6-phosphate 1-phosphotransferase (EC 2.7.1.11), encoded by hp908_1544.
- H(+) + AMP + D-fructofuranose 1,6-bisphosphate(4-) <=> ADP + beta-D-fructofuranose 6-phosphate(2-) in the intracellular. ADP:D-fructose-6-phosphate 1-phosphotransferase (EC 2.7.1.146), encoded by hp908_1544.
- 3-phosphonato-D-glyceroyl phosphate(4-) + ADP <=> 3-phospho-D-glycerate + ATP in the intracellular. ATP:3-phospho-D-glycerate 1-phosphotransferase (EC 2.7.2.3), encoded by hp908_1347.

Subsystem: Glycolysis / Gluconeogenesis